bh_ungapfilled_model (hariszaf/metabolic_toy_model): Riboflavin metabolism
Organism: an organism or community that the file does not name
10 reactions and 8 genes.
The model file names no subsystems; reactions are grouped by the subsystem or pathway that their identifiers have in BiGG, VMH, KEGG or MetaCyc, so a group may be only a fragment of its pathway.

- D-Ribulose5-phosphate -> Formate + H+ + 3-4-dihydroxy-2-butanone4-phosphate in the cytosol. D-ribulose 5-phosphate formate-lyase (L-3,4-dihydroxybutan-2-one 4-phosphate-forming) (EC 4.1.99.12), encoded by fig.6666666.990220.peg.837.
- 4--1-D-Ribitylamino-5-aminouracil + 3-4-dihydroxy-2-butanone4-phosphate -> 2 H2O + Phosphate + H+ + 6-7-Dimethyl-8--1-D-ribityllumazine in the cytosol. 5-amino-6-(D-ribitylamino)uracil butanedionetransferase (EC 2.5.1.78), encoded by fig.6666666.990220.peg.3909.
- H+ + 2 6-7-Dimethyl-8--1-D-ribityllumazine -> Riboflavin + 4--1-D-Ribitylamino-5-aminouracil in the cytosol. 6,7-Dimethyl-8-(1-D-ribityl)lumazine:6,7-dimethyl-8-(1-D-ribityl)lumazine 2,3-butanediyltransferase (EC 2.5.1.9), encoded by fig.6666666.990220.peg.1733.
- ATP + Riboflavin -> ADP + FMN + H+ in the cytosol. ATP:riboflavin 5'-phosphotransferase (EC 2.7.1.26), encoded by fig.6666666.990220.peg.3588.
- ATP + FMN -> PPi + FAD in the cytosol. ATP:FMN adenylyltransferase (EC 2.7.7.2), encoded by fig.6666666.990220.peg.3588.
- 3 H2O + GTP -> PPi + Formate + 3 H+ + 2,5-Diamino-6-(5'-phosphoribosylamino)-4-pyrimidineone in the cytosol. GTP 7,8-8,9-dihydrolase (diphosphate-forming) (EC 3.5.4.25), encoded by fig.6666666.990220.peg.4323.
- H2O + H+ + 2,5-Diamino-6-(5'-phosphoribosylamino)-4-pyrimidineone -> NH3 + 5-Amino-6--5-phosphoribosylaminouracil in the cytosol. 2,5-Diamino-6-hydroxy-4-(5-phosphoribosylamino)-pyrimidine 2-aminohydrolase (EC 3.5.4.26), encoded by fig.6666666.990220.peg.3908.
- NADP + 5-Amino-6--5-phosphoribitylaminouracil <-> NADPH + H+ + 5-Amino-6--5-phosphoribosylaminouracil in the cytosol. 5-amino-6-(5-phosphoribitylamino)uracil:NADP+ 1'-oxidoreductase (EC 1.1.1.193), encoded by fig.6666666.990220.peg.3908.
- H2O + H+ + 2,5-diamino-6-ribitylamino-4(3H)-pyrimidinone 5'-phosphate -> NH3 + 5-Amino-6--5-phosphoribitylaminouracil in the cytosol. 2,5-diamino-6-ribitylamino-4(3H)-pyrimidinone 5'-phosphate deaminase (EC 3.5.4.-), encoded by fig.6666666.990220.peg.3908.
- H2O + 5-Amino-6--5-phosphoribitylaminouracil -> Phosphate + 4--1-D-Ribitylamino-5-aminouracil in the cytosol. pyrimidine phosphatase (EC 3.1.3.-, 3.1.3.104), encoded by fig.6666666.990220.peg.3290 or fig.6666666.990220.peg.1827.